Fructose and mannose metabolism in Enterococcus faecalis V583
Subsystem of KBase model GCF_000007785.1, a genome-scale metabolic model of Enterococcus faecalis V583. It holds 7 reactions and 9 genes.
The model file names no subsystems; reactions are grouped by the subsystem or pathway that their identifiers have in BiGG, VMH, KEGG or MetaCyc, so a group may be only a fragment of its pathway.

- ATP + D-fructose-1-phosphate <-> ADP + H+ + D-fructose-1,6-bisphosphate in the cytosol. ATP:D-fructose-1-phosphate 6-phosphotransferase (EC 2.7.1.56), encoded by EF0693 and EF0718 and EF1806.
- NAD + Sorbitol 6-phosphate <-> NADH + H+ + D-fructose-6-phosphate in the cytosol. D-sorbitol-6-phosphate:NAD 2-oxidoreductase (EC 1.1.1.140), encoded by EF3310.
- D-fructose-1-phosphate <-> Glycerone-phosphate + D-Glyceraldehyde in the cytosol. D-Fructose 1-phosphate D-glyceraldehyde-3-phosphate-lyase (EC 4.1.2.13), encoded by EF1167.
- L-Rhamnulose 1-phosphate <-> Glycerone-phosphate + L-Lactaldehyde in the cytosol. L-Rhamnulose-1-phosphate lactaldehyde-lyase (EC 4.1.2.19), encoded by EF0435.
- L-Rhamnose <-> L-Rhamnulose in the cytosol. L-Rhamnose ketol-isomerase (EC 5.3.1.14), encoded by EF0434.
- ATP + L-Rhamnulose <-> ADP + H+ + L-Rhamnulose 1-phosphate in the cytosol. ATP:L-rhamnulose 1-phosphotransferase (EC 2.7.1.5), encoded by EF0433.
- D-mannose-6-phosphate <-> D-Mannose1-phosphate in the cytosol. D-Mannose 6-phosphate 1,6-phosphomutase (EC 5.4.2.8), encoded by EF2425.

Genes: EF0693, EF0718, EF1806, EF0433, EF3310, EF1167, EF0434, EF0435, EF2425